Pathway: Carotenoid biosynthesis - Janthinobacterium sp. B9-8
KEGG pathway jab00906
Organism: Janthinobacterium sp. B9-8 (Prokaryotes > Bacteria > Betaproteobacteria > Janthinobacterium)
The steps and any description are KEGG's general ones. This genome's genes are matched to them by orthology.
Class: Metabolism > Metabolism of terpenoids and polyketides

Reactions:
  Geranylgeranyl diphosphate => Prephytoene diphosphate. 2 Geranylgeranyl diphosphate <=> Diphosphate + Prephytoene diphosphate (R02065, EC 2.5.1.32). Catalysed by 15-cis-phytoene synthase: VN23_03930.
  Prephytoene diphosphate => 15-cis-Phytoene. Prephytoene diphosphate <=> Diphosphate + 15-cis-Phytoene (R04218, EC 2.5.1.32). Catalysed by 15-cis-phytoene synthase: VN23_03930.
  Prephytoene diphosphate => 15-cis-Phytoene. Prephytoene diphosphate <=> all-trans-Phytoene + Diphosphate (R07270, EC 2.5.1.32). Catalysed by 15-cis-phytoene synthase: VN23_03930.
